A KEGG organism pathway
Organism: Streptomyces sp. CFMR 7 (Prokaryotes > Bacteria > Actinomycetota > Streptomyces)
Genes are placed on KEGG's reference pathway by orthology. The organism may not use every step.

Reaction sequence 1 (genes listed for only part of it)
(1) Hydroxyproline <=> cis-4-Hydroxy-D-proline. Reaction R03296. No gene is listed for this step.
(2) cis-4-Hydroxy-D-proline => 1-Pyrroline-4-hydroxy-2-carboxylate. cis-4-Hydroxy-D-proline + Acceptor <=> 1-Pyrroline-4-hydroxy-2-carboxylate + Reduced acceptor (R11428, EC 1.5.99.-). Catalysed by D-hydroxyproline dehydrogenase subunit beta: ABE83_06905; D-hydroxyproline dehydrogenase subunit alpha: ABE83_06895.
(3) 1-Pyrroline-4-hydroxy-2-carboxylate => 2,5-Dioxopentanoate. 1-Pyrroline-4-hydroxy-2-carboxylate + H2O <=> 2,5-Dioxopentanoate + Ammonia (R02280, EC 3.5.4.22). Catalysed by 1-pyrroline-4-hydroxy-2-carboxylate deaminase: ABE83_06890.
(4) 2,5-Dioxopentanoate => 2-Oxoglutarate. 2,5-Dioxopentanoate + NADP+ + H2O <=> 2-Oxoglutarate + NADPH + H+ (R00264, EC 1.2.1.26). Catalysed by 2,5-dioxopentanoate dehydrogenase: ABE83_33360.

Further reactions
- cis-4-Hydroxy-D-proline => 1-Pyrroline-4-hydroxy-2-carboxylate. cis-4-Hydroxy-D-proline + Oxygen <=> 1-Pyrroline-4-hydroxy-2-carboxylate + Hydrogen peroxide (R04221, EC 1.4.3.3). Catalysed by D-amino-acid oxidase: ABE83_03790.
- D-Arginine => D-Ornithine. D-Arginine + H2O <=> D-Ornithine + Urea (R02458, EC 3.5.3.10). Catalysed by guanidinobutyrase / D-arginase: ABE83_24310.
- D-Ornithine => 5-Amino-2-oxopentanoic acid. D-Ornithine + H2O + Oxygen <=> 5-Amino-2-oxopentanoic acid + Ammonia + Hydrogen peroxide (R02457, EC 1.4.3.3). Catalysed by D-amino-acid oxidase: ABE83_03790.
- D-Arginine => 5-Guanidino-2-oxopentanoate. D-Arginine + H2O + Oxygen <=> 5-Guanidino-2-oxopentanoate + Ammonia + Hydrogen peroxide (R02923, EC 1.4.3.3). Catalysed by D-amino-acid oxidase: ABE83_03790.
- L-Alanine <=> D-Alanine (R00401, EC 5.1.1.1). Catalysed by alanine racemase: ABE83_13600.
- D-Alanine => D-Alanyl-D-alanine. ATP + 2 D-Alanine <=> ADP + Orthophosphate + D-Alanyl-D-alanine (R01150, EC 6.3.2.4). Catalysed by D-alanine-D-alanine ligase: ABE83_09430.
- D-Alanine => O-D-Alanyl-poly(ribitol phosphate). ATP + D-Alanine + Poly(ribitol phosphate) <=> AMP + Diphosphate + O-D-Alanyl-poly(ribitol phosphate) (R02718, EC 6.1.1.13). Catalysed by D-alanine--poly(phosphoribitol) ligase subunit 1: ABE83_02335.
- D-Glutamine => D-Glutamate. D-Glutamine + H2O <=> D-Glutamate + Ammonia (R01579, EC 3.5.1.2). Catalysed by glutaminase: ABE83_33870, ABE83_00850; phosphoribosylformylglycinamidine synthase subunit PurQ / glutaminase: ABE83_16980.
- D-Glutamate => UDP-N-acetylmuramoyl-L-alanyl-D-glutamate. ATP + UDP-N-acetylmuramoyl-L-alanine + D-Glutamate <=> ADP + Orthophosphate + UDP-N-acetylmuramoyl-L-alanyl-D-glutamate (R02783, EC 6.3.2.9). Catalysed by UDP-N-acetylmuramoylalanine--D-glutamate ligase: murD (ABE83_27560).
- L-Glutamate <=> D-Glutamate (R00260, EC 5.1.1.3). Catalysed by glutamate racemase: ABE83_32670.
- L-Proline <=> D-Proline (R01255, EC 5.1.1.4). Catalysed by proline racemase: ABE83_06885.
- D-Proline => 1-Pyrroline-2-carboxylate. D-Proline + Oxygen <=> 1-Pyrroline-2-carboxylate + Hydrogen peroxide (R02894, EC 1.4.3.3). Catalysed by D-amino-acid oxidase: ABE83_03790.
- LL-2,6-Diaminoheptanedioate <=> meso-2,6-Diaminoheptanedioate (R02735, EC 5.1.1.7). Catalysed by diaminopimelate epimerase: ABE83_08515, ABE83_05630.
- meso-2,6-Diaminoheptanedioate => L-Lysine. meso-2,6-Diaminoheptanedioate <=> L-Lysine + CO2 (R00451, EC 4.1.1.20). Catalysed by diaminopimelate decarboxylase: ABE83_10805, ABE83_03370, ABE83_02655.

Name of this pathway: D-Amino acid metabolism - Streptomyces sp. CFMR 7
KEGG pathway scz00470
Class: Metabolism > Metabolism of other amino acids
